One subsystem of blankName (bioengtaltech/eciYali5-GEM), a genome-scale metabolic model of Yarrowia lipolytica CLIB122: 54 reactions and 18 genes.

- H+_p+1 [endoplasmic reticulum] + oxygen [endoplasmic reticulum] + NADH [endoplasmic reticulum] + squalene [endoplasmic reticulum] + 10.714 prot_Q6C5R8 [cytoplasm] => H2O [endoplasmic reticulum] + (S)-2,3-epoxysqualene [endoplasmic reticulum] + NAD [endoplasmic reticulum]. squalene epoxidase (NAD), encoded by YALI0E15730g. Closed in the default model.
- H+_p+1 [endoplasmic reticulum] + NADPH [endoplasmic reticulum] + oxygen [endoplasmic reticulum] + squalene [endoplasmic reticulum] + 10.714 prot_Q6C5R8 [cytoplasm] => NADP(+) [endoplasmic reticulum] + H2O [endoplasmic reticulum] + (S)-2,3-epoxysqualene [endoplasmic reticulum]. squalene epoxidase (NADP), encoded by YALI0E15730g.
- H+_p+1 [endoplasmic reticulum] + NADPH [endoplasmic reticulum] + ergosta-5,7,22,24(28)-tetraen-3beta-ol [endoplasmic reticulum] + 10.9904 prot_Q6C8J1 [cytoplasm] => NADP(+) [endoplasmic reticulum] + ergosterol [endoplasmic reticulum]. C-s24 sterol reductase, encoded by YALI0D19206g.
- ergosteryl palmitoleate [lipid particle] + H2O [lipid particle] + 5.42952 prot_Q6C3U6 [cytoplasm] => ergosterol [lipid particle] + H+_p+1 [lipid particle] + palmitoleate [lipid particle]. ergosteryl ester hydrolase (16:1), lipid particle, encoded by YALI0E32035g.
- ergosteryl palmitoleate [lipid particle] + H2O [lipid particle] + 7.07434 prot_Q6C7I7 [cytoplasm] => ergosterol [lipid particle] + H+_p+1 [lipid particle] + palmitoleate [lipid particle]. ergosteryl ester hydrolase (16:1), lipid particle, encoded by YALI0E00528g.
- H2O [lipid particle] + ergosteryl oleate [lipid particle] + 5.39931 prot_Q6C3U6 [cytoplasm] => ergosterol [lipid particle] + H+_p+1 [lipid particle] + oleate [lipid particle]. ergosteryl ester hydrolase (18:1), lipid particle, encoded by YALI0E32035g.
- H2O [lipid particle] + ergosteryl oleate [lipid particle] + 7.04632 prot_Q6C7I7 [cytoplasm] => ergosterol [lipid particle] + H+_p+1 [lipid particle] + oleate [lipid particle]. ergosteryl ester hydrolase (18:1), lipid particle, encoded by YALI0E00528g.
- H2O [lipid particle] + episteryl palmitoleate [lipid particle] + 7.05215 prot_Q6C7I7 [cytoplasm] => H+_p+1 [lipid particle] + palmitoleate [lipid particle] + episterol [lipid particle]. episteryl ester hydrolase (16:1), lipid particle, encoded by YALI0E00528g.
- H2O [lipid particle] + episteryl oleate [lipid particle] + 7.00394 prot_Q6C7I7 [cytoplasm] => H+_p+1 [lipid particle] + oleate [lipid particle] + episterol [lipid particle]. episteryl ester hydrolase (18:1), lipid particle, encoded by YALI0E00528g.
- H2O [lipid particle] + fecosteryl palmitoleate [lipid particle] + 7.10695 prot_Q6C7I7 [cytoplasm] => H+_p+1 [lipid particle] + palmitoleate [lipid particle] + fecosterol [lipid particle]. fecosteryl ester hydrolase (16:1), lipid particle, encoded by YALI0E00528g.
- H2O [lipid particle] + fecosteryl oleate [lipid particle] + 7.07774 prot_Q6C7I7 [cytoplasm] => H+_p+1 [lipid particle] + oleate [lipid particle] + fecosterol [lipid particle]. fecosteryl ester hydrolase (18:1), lipid particle, encoded by YALI0E00528g.
- H2O [lipid particle] + lanosteryl palmitoleate [lipid particle] + 7.42444 prot_Q6C7I7 [cytoplasm] => H+_p+1 [lipid particle] + palmitoleate [lipid particle] + lanosterol [lipid particle]. lanosteryl ester hydrolase (16:1), lipid particle, encoded by YALI0E00528g.
- H2O [lipid particle] + lanosteryl oleate [lipid particle] + 7.35896 prot_Q6C7I7 [cytoplasm] => H+_p+1 [lipid particle] + oleate [lipid particle] + lanosterol [lipid particle]. lanosteryl ester hydrolase (18:1), lipid particle, encoded by YALI0E00528g.
- H2O [lipid particle] + zymosteryl palmitoleate [lipid particle] + 6.96776 prot_Q6C7I7 [cytoplasm] => H+_p+1 [lipid particle] + palmitoleate [lipid particle] + zymosterol [lipid particle]. zymosteryl ester hydrolase (16:1), lipid particle, encoded by YALI0E00528g.
- H2O [lipid particle] + zymosteryl oleate [lipid particle] + 6.94504 prot_Q6C7I7 [cytoplasm] => H+_p+1 [lipid particle] + oleate [lipid particle] + zymosterol [lipid particle]. zymosteryl ester hydrolase (18:1), lipid particle, encoded by YALI0E00528g.
- H2O [cell envelope] + zymosteryl palmitoleate [cell envelope] + 6.96776 prot_Q6C7I7 [cytoplasm] => zymosterol [cell envelope] + palmitoleate [cell envelope] + H+_p+1 [cell envelope]. zymosteryl ester hydrolase (16:1), cell envelope, encoded by YALI0E00528g.
- H2O [cell envelope] + zymosteryl oleate [cell envelope] + 6.94504 prot_Q6C7I7 [cytoplasm] => zymosterol [cell envelope] + oleate [cell envelope] + H+_p+1 [cell envelope]. zymosteryl ester hydrolase (18:1), cell envelope, encoded by YALI0E00528g.
- (S)-2,3-epoxysqualene + 0.782979 prot_Q6C2X2 => lanosterol in the cytoplasm. lanosterol synthase, encoded by YALI0F04378g.
- 2 H+_p+1 + 3 oxygen + 3 NADPH + lanosterol + 1.81189 prot_F2Z6C9 + 1.33843 prot_Q6CFP4 => 4 H2O + formate + 4,4-dimethyl-5alpha-cholesta-8,14,24-trien-3beta-ol + 3 NADP(+) in the cytoplasm. cytochrome P450 lanosterol 14-alpha-demethylase (NADP), encoded by YALI0D04422g and YALI0B05126g.
- H+_p+1 + 4,4-dimethyl-5alpha-cholesta-8,14,24-trien-3beta-ol + NADPH + 0.808975 prot_Q6CDK2 => 14-demethyllanosterol + NADP(+) in the cytoplasm. C-14 sterol reductase, encoded by YALI0B23298g.
- 3 H+_p+1 + 3 oxygen + 14-demethyllanosterol + 3 NADPH + 0.713969 prot_Q6C231 => 4 H2O + 4beta-methylzymosterol-4alpha-carboxylic acid + 3 NADP(+) in the cytoplasm. C-4 sterol methyl oxidase (4,4-dimethylzymosterol), encoded by YALI0F11297g.
- 4beta-methylzymosterol-4alpha-carboxylic acid + NADP(+) + 9.84722 prot_Q6CB38 => H+_p+1 + 3-dehydro-4-methylzymosterol + NADPH + CO2 in the cytoplasm. C-3 sterol dehydrogenase (4-methylzymosterol), encoded by YALI0C22165g.
- H+_p+1 + NADPH + 2 farnesyl diphosphate + 4.30513 prot_Q9Y753 => 2 diphosphate + NADP(+) + squalene in the cytoplasm. squalene synthase, encoded by YALI0A10076g.
- zymosterol intermediate 1c + NADP(+) + 14.4899 prot_Q6CB38 => H+_p+1 + zymosterol intermediate 2 + NADPH + CO2 in the cytoplasm. C-3 sterol dehydrogenase, encoded by YALI0C22165g.
- H+_p+1 + oxygen + ergosta-5,7,24(28)-trien-3beta-ol + NADPH + 11.5831 prot_Q6CGM4 => 2 H2O + ergosta-5,7,22,24(28)-tetraen-3beta-ol + NADP(+) in the cytoplasm. C-22 sterol desaturase (NADP), encoded by YALI0A18062g.
- H+_p+1 + 3-dehydro-4-methylzymosterol + NADPH + 0.779469 prot_Q6CE88 => 4alpha-methylzymosterol + NADP(+) in the cytoplasm. C-3 sterol keto reductase (4-methylzymosterol), encoded by YALI0B17644g.
- H+_p+1 + oxygen + 4alpha-methylzymosterol + NADPH + 0.713969 prot_Q6C231 => H2O + zymosterol intermediate 1a + NADP(+) in the cytoplasm. C-4 methyl sterol oxidase, encoded by YALI0F11297g.
- H+_p+1 + oxygen + zymosterol intermediate 1a + NADPH + 0.713969 prot_Q6C231 => 2 H2O + zymosterol intermediate 1b + NADP(+) in the cytoplasm. C-4 methyl sterol oxidase, encoded by YALI0F11297g.
- H+_p+1 + oxygen + zymosterol intermediate 1b + NADPH + 0.713969 prot_Q6C231 => H2O + zymosterol intermediate 1c + NADP(+) in the cytoplasm. C-4 methyl sterol oxidase, encoded by YALI0F11297g.
- H+_p+1 + zymosterol intermediate 2 + NADPH + 0.779469 prot_Q6CE88 => zymosterol + NADP(+) in the cytoplasm. C-3 sterol keto reductase (zymosterol), encoded by YALI0B17644g.
- S-adenosyl-L-methionine + zymosterol + 14.1062 prot_Q6C2D9 => H+_p+1 + S-adenosyl-L-homocysteine + fecosterol in the cytoplasm. S-adenosyl-methionine delta-24-sterol-c-methyltransferase, encoded by YALI0F08701g.
- H+_p+1 + oxygen + episterol + NADPH + 8.87842 prot_Q6C8C2 => 2 H2O + ergosta-5,7,24(28)-trien-3beta-ol + NADP(+) in the cytoplasm. C-5 sterol desaturase, encoded by YALI0D20878g.
- fecosterol + 0.976027 prot_Q6CEA6 => episterol in the cytoplasm. C-8 sterol isomerase, encoded by YALI0B17204g.
- fecosterol + 4.02243 prot_Q6C3U4 => episterol in the cytoplasm. C-8 sterol isomerase, encoded by YALI0E32065g.
- oleoyl-CoA [endoplasmic reticulum membrane] + episterol [endoplasmic reticulum membrane] + 0.138889 prot_Q6C2M6 [cytoplasm] => CoA [endoplasmic reticulum membrane] + episteryl oleate [endoplasmic reticulum membrane]. acyl-CoA:sterol acyltransferase (oleoyl-CoA:episterol), ER membrane, encoded by YALI0F06578g.
- CoA [endoplasmic reticulum membrane] + episteryl oleate [endoplasmic reticulum membrane] + 0.0531945 prot_Q6C2M6 [cytoplasm] => oleoyl-CoA [endoplasmic reticulum membrane] + episterol [endoplasmic reticulum membrane]. acyl-CoA:sterol acyltransferase (oleoyl-CoA:episterol), ER membrane (reversible), encoded by YALI0F06578g.
- oleoyl-CoA [endoplasmic reticulum membrane] + ergosterol [endoplasmic reticulum membrane] + 0.138889 prot_Q6C2M6 [cytoplasm] => CoA [endoplasmic reticulum membrane] + ergosteryl oleate [endoplasmic reticulum membrane]. acyl-CoA:sterol acyltransferase (oleoyl-CoA:ergosterol), ER membrane, encoded by YALI0F06578g.
- CoA [endoplasmic reticulum membrane] + ergosteryl oleate [endoplasmic reticulum membrane] + 0.0531945 prot_Q6C2M6 [cytoplasm] => oleoyl-CoA [endoplasmic reticulum membrane] + ergosterol [endoplasmic reticulum membrane]. acyl-CoA:sterol acyltransferase (oleoyl-CoA:ergosterol), ER membrane (reversible), encoded by YALI0F06578g.
- oleoyl-CoA [endoplasmic reticulum membrane] + fecosterol [endoplasmic reticulum membrane] + 0.138889 prot_Q6C2M6 [cytoplasm] => CoA [endoplasmic reticulum membrane] + fecosteryl oleate [endoplasmic reticulum membrane]. acyl-CoA:sterol acyltransferase (oleoyl-CoA:fecosterol), ER membrane, encoded by YALI0F06578g.
- CoA [endoplasmic reticulum membrane] + fecosteryl oleate [endoplasmic reticulum membrane] + 0.0531945 prot_Q6C2M6 [cytoplasm] => oleoyl-CoA [endoplasmic reticulum membrane] + fecosterol [endoplasmic reticulum membrane]. acyl-CoA:sterol acyltransferase (oleoyl-CoA:fecosterol), ER membrane (reversible), encoded by YALI0F06578g.
- oleoyl-CoA [endoplasmic reticulum membrane] + lanosterol [endoplasmic reticulum membrane] + 0.138889 prot_Q6C2M6 [cytoplasm] => CoA [endoplasmic reticulum membrane] + lanosteryl oleate [endoplasmic reticulum membrane]. acyl-CoA:sterol acyltransferase (oleoyl-CoA:lanosterol), ER membrane, encoded by YALI0F06578g.
- CoA [endoplasmic reticulum membrane] + lanosteryl oleate [endoplasmic reticulum membrane] + 0.0531945 prot_Q6C2M6 [cytoplasm] => oleoyl-CoA [endoplasmic reticulum membrane] + lanosterol [endoplasmic reticulum membrane]. acyl-CoA:sterol acyltransferase (oleoyl-CoA:lanosterol), ER membrane (reversible), encoded by YALI0F06578g.
- oleoyl-CoA [endoplasmic reticulum membrane] + zymosterol [endoplasmic reticulum membrane] + 0.138889 prot_Q6C2M6 [cytoplasm] => CoA [endoplasmic reticulum membrane] + zymosteryl oleate [endoplasmic reticulum membrane]. acyl-CoA:sterol acyltransferase (oleoyl-CoA:zymosterol), ER membrane, encoded by YALI0F06578g.
- CoA [endoplasmic reticulum membrane] + zymosteryl oleate [endoplasmic reticulum membrane] + 0.0531945 prot_Q6C2M6 [cytoplasm] => oleoyl-CoA [endoplasmic reticulum membrane] + zymosterol [endoplasmic reticulum membrane]. acyl-CoA:sterol acyltransferase (oleoyl-CoA:zymosterol), ER membrane (reversible), encoded by YALI0F06578g.
- zymosterol [endoplasmic reticulum membrane] + palmitoleoyl-CoA [endoplasmic reticulum membrane] + 0.134684 prot_Q6C2M6 [cytoplasm] => CoA [endoplasmic reticulum membrane] + zymosteryl palmitoleate [endoplasmic reticulum membrane]. acyl-CoA:sterol acyltransferase (palmitoleoyl-CoA:zymosterol), ER membrane, encoded by YALI0F06578g.
- CoA [endoplasmic reticulum membrane] + zymosteryl palmitoleate [endoplasmic reticulum membrane] + 0.0531945 prot_Q6C2M6 [cytoplasm] => zymosterol [endoplasmic reticulum membrane] + palmitoleoyl-CoA [endoplasmic reticulum membrane]. acyl-CoA:sterol acyltransferase (palmitoleoyl-CoA:zymosterol), ER membrane (reversible), encoded by YALI0F06578g.
- episterol [endoplasmic reticulum membrane] + palmitoleoyl-CoA [endoplasmic reticulum membrane] + 0.134684 prot_Q6C2M6 [cytoplasm] => CoA [endoplasmic reticulum membrane] + episteryl palmitoleate [endoplasmic reticulum membrane]. acyl-CoA:sterol acyltransferase (palmitoleoyl-CoA:episterol), ER membrane, encoded by YALI0F06578g.
- CoA [endoplasmic reticulum membrane] + episteryl palmitoleate [endoplasmic reticulum membrane] + 0.0531945 prot_Q6C2M6 [cytoplasm] => episterol [endoplasmic reticulum membrane] + palmitoleoyl-CoA [endoplasmic reticulum membrane]. acyl-CoA:sterol acyltransferase (palmitoleoyl-CoA:episterol), ER membrane (reversible), encoded by YALI0F06578g.
- ergosterol [endoplasmic reticulum membrane] + palmitoleoyl-CoA [endoplasmic reticulum membrane] + 0.134684 prot_Q6C2M6 [cytoplasm] => CoA [endoplasmic reticulum membrane] + ergosteryl palmitoleate [endoplasmic reticulum membrane]. acyl-CoA:sterol acyltransferase (palmitoleoyl-CoA:ergosterol), ER membrane, encoded by YALI0F06578g.
- CoA [endoplasmic reticulum membrane] + ergosteryl palmitoleate [endoplasmic reticulum membrane] + 0.0531945 prot_Q6C2M6 [cytoplasm] => ergosterol [endoplasmic reticulum membrane] + palmitoleoyl-CoA [endoplasmic reticulum membrane]. acyl-CoA:sterol acyltransferase (palmitoleoyl-CoA:ergosterol), ER membrane (reversible), encoded by YALI0F06578g.
- fecosterol [endoplasmic reticulum membrane] + palmitoleoyl-CoA [endoplasmic reticulum membrane] + 0.134684 prot_Q6C2M6 [cytoplasm] => CoA [endoplasmic reticulum membrane] + fecosteryl palmitoleate [endoplasmic reticulum membrane]. acyl-CoA:sterol acyltransferase (palmitoleoyl-CoA:fecosterol), ER membrane, encoded by YALI0F06578g.
- CoA [endoplasmic reticulum membrane] + fecosteryl palmitoleate [endoplasmic reticulum membrane] + 0.0531945 prot_Q6C2M6 [cytoplasm] => fecosterol [endoplasmic reticulum membrane] + palmitoleoyl-CoA [endoplasmic reticulum membrane]. acyl-CoA:sterol acyltransferase (palmitoleoyl-CoA:fecosterol), ER membrane (reversible), encoded by YALI0F06578g.
- lanosterol [endoplasmic reticulum membrane] + palmitoleoyl-CoA [endoplasmic reticulum membrane] + 0.134684 prot_Q6C2M6 [cytoplasm] => CoA [endoplasmic reticulum membrane] + lanosteryl palmitoleate [endoplasmic reticulum membrane]. acyl-CoA:sterol acyltransferase (palmitoleoyl-CoA:lanosterol), ER membrane, encoded by YALI0F06578g.
- CoA [endoplasmic reticulum membrane] + lanosteryl palmitoleate [endoplasmic reticulum membrane] + 0.0531945 prot_Q6C2M6 [cytoplasm] => lanosterol [endoplasmic reticulum membrane] + palmitoleoyl-CoA [endoplasmic reticulum membrane]. acyl-CoA:sterol acyltransferase (palmitoleoyl-CoA:lanosterol), ER membrane (reversible), encoded by YALI0F06578g.

Subsystem: Steroid biosynthesis